Cardiolipin Biosynthesis CL(16:0/18:0/20:4(5Z,8Z,11Z,14Z)/20:4(5Z,8Z,11Z,14Z)) (SMP0092606, PW093627)

Organism: Rattus norvegicus
Category: Metabolic

Summary:
Cardiolipin (CL) is an important component of the inner mitochondrial membrane where it constitutes about 20% of the total lipid composition. It is essential for the optimal function of numerous enzymes that are involved in mitochondrial energy metabolism (Wikipedia). Cardiolipin biosynthesis occurs mainly in the mitochondria, but there also exists an alternative synthesis route for CDP-diacylglycerol that takes place in the endoplasmic reticulum. This second route may supplement this pathway. All membrane-localized enzymes are coloured dark green in the image. First, dihydroxyacetone phosphate (or glycerone phosphate) from glycolysis is used by the cytosolic enzyme glycerol-3-phosphate dehydrogenase [NAD(+)] to synthesize sn-glycerol 3-phosphate. Second, the mitochondrial outer membrane enzyme glycerol-3-phosphate acyltransferase esterifies an acyl-group to the sn-1 position of sn-glycerol 3-phosphate to form 1-acyl-sn-glycerol 3-phosphate (lysophosphatidic acid or LPA). Third, the enzyme 1-acyl-sn-glycerol-3-phosphate acyltransferase converts LPA into phosphatidic acid (PA or 1,2-diacyl-sn-glycerol 3-phosphate) by esterifying an acyl-group to the sn-2 position of the glycerol backbone. PA is then transferred to the inner mitochondrial membrane to continue cardiolipin synthesis. Fourth, magnesium-dependent phosphatidate cytidylyltransferase catalyzes the conversion of PA into CDP-diacylglycerol. Fifth, CDP-diacylglycerol--glycerol-3-phosphate 3-phosphatidyltransferase synthesizes phosphatidylglycerophosphate (PGP). Sixth, phosphatidylglycerophosphatase and protein-tyrosine phosphatase dephosphorylates PGP to form phosphatidylglycerol (PG). Last, cardiolipin synthase catalyzes the synthesis of cardiolipin by transferring a phosphatidyl group from a second CDP-diacylglycerol to PG. It requires a divalent metal cation cofactor.

Proteins:
Phosphatidate cytidylyltransferase (Cds2, G3V8W2); Phosphatidylglycerophosphatase and protein-tyrosine phosphatase 1 (Ptpmt1, G3V7B6); CDP-diacylglycerol--glycerol-3-phosphate 3-phosphatidyltransferase (Pgs1, D4A5W8); Cardiolipin synthase (CMP-forming) (Crls1, Q5U2V5); Glycerol-3-phosphate dehydrogenase [NAD(+)] (Gpd1l, D3ZAP9); Glycerol-3-phosphate acyltransferase 2, mitochondrial (Gpat2, D3ZI76); 1-acylglycerol-3-phosphate O-acyltransferase 1

Metabolites:
CDP-DG(16:0/18:0); CDP-DG(20:4(5Z,8Z,11Z,14Z)/20:4(5Z,8Z,11Z,14Z)); CL(16:0/18:0/20:4(5Z,8Z,11Z,14Z)/20:4(5Z,8Z,11Z,14Z)); Coenzyme A; Cytidine monophosphate; Cytidine triphosphate; Dihydroxyacetone phosphate; Glycerol 3-phosphate; Hydrogen Ion; LPA(16:0/0:0); NAD; NADH; PA(16:0/18:0); PG(16:0/18:0); PGP(16:0/18:0); Palmityl-CoA; Phosphate; Pyrophosphate; Stearoyl-CoA; Water

Steps:
1. NADH + Dihydroxyacetone phosphate + Hydrogen Ion => NAD + Glycerol 3-phosphate; catalysed by Glycerol-3-phosphate dehydrogenase [NAD(+)], cytoplasmic (Gpd1l)
2. Palmityl-CoA + Glycerol 3-phosphate => Coenzyme A + LPA(16:0/0:0); catalysed by Glycerol-3-phosphate acyltransferase 2, mitochondrial (Gpat2)
3. Stearoyl-CoA + LPA(16:0/0:0) => Coenzyme A + PA(16:0/18:0); catalysed by 1-acylglycerol-3-phosphate O-acyltransferase 1
4. Transport: PA(16:0/18:0) [Mitochondrial Outer Membrane] => PA(16:0/18:0) [Mitochondrial Inner Membrane]
5. Cytidine triphosphate + PA(16:0/18:0) => CDP-DG(16:0/18:0) + Pyrophosphate; catalysed by Phosphatidate cytidylyltransferase (Cds2); EC 2.7.7.41
6. CDP-DG(16:0/18:0) + Glycerol 3-phosphate => Cytidine monophosphate + PGP(16:0/18:0); catalysed by CDP-diacylglycerol--glycerol-3-phosphate 3-phosphatidyltransferase (Pgs1); EC 2.7.8.5
7. Water + PGP(16:0/18:0) => PG(16:0/18:0) + Phosphate; catalysed by Phosphatidylglycerophosphatase and protein-tyrosine phosphatase 1 (Ptpmt1)
8. PG(16:0/18:0) + CDP-DG(20:4(5Z,8Z,11Z,14Z)/20:4(5Z,8Z,11Z,14Z)) => Cytidine monophosphate + CL(16:0/18:0/20:4(5Z,8Z,11Z,14Z)/20:4(5Z,8Z,11Z,14Z)); catalysed by Cardiolipin synthase (CMP-forming) (Crls1)

Linked pathways:
Glycolysis via Dihydroxyacetone phosphate